A KEGG organism pathway
Organism: Pectobacterium actinidiae (Prokaryotes > Bacteria > Enterobacteria > Pectobacterium) (part 1 of 2)
Derived from the reference map by orthology, which does not show that the pathway is active here.

Reaction sequence 1
(1) beta-D-Glucose 6-phosphate <=> D-Glucono-1,5-lactone 6-phosphate. beta-D-Glucose 6-phosphate + NADP+ <=> D-Glucono-1,5-lactone 6-phosphate + NADPH + H+ (R02736, EC 1.1.1.363, 1.1.1.49). Catalysed by glucose-6-phosphate 1-dehydrogenase: zwf (M9782_11710). Alternatively: beta-D-Glucose 6-phosphate + NAD+ <=> D-Glucono-1,5-lactone 6-phosphate + NADH + H+ (R10907, EC 1.1.1.363). Catalysed by glucose-6-phosphate 1-dehydrogenase: zwf.
(2) D-Glucono-1,5-lactone 6-phosphate <=> 6-Phospho-D-gluconate. D-Glucono-1,5-lactone 6-phosphate + H2O <=> 6-Phospho-D-gluconate (R02035, EC 3.1.1.31). Catalysed by 6-phosphogluconolactonase: pgl (M9782_09005), M9782_19000.
(3) 6-Phospho-D-gluconate <=> D-Ribulose 5-phosphate. 6-Phospho-D-gluconate + NADP+ <=> D-Ribulose 5-phosphate + CO2 + NADPH + H+ (R01528, EC 1.1.1.44). Catalysed by 6-phosphogluconate dehydrogenase: gndA (M9782_09175). Alternatively: 6-Phospho-D-gluconate + NAD+ <=> D-Ribulose 5-phosphate + CO2 + NADH + H+ (R10221, EC 1.1.1.343). Catalysed by 6-phosphogluconate dehydrogenase: gndA.
(4) D-Ribulose 5-phosphate <=> D-Xylulose 5-phosphate (R01529, EC 5.1.3.1). Catalysed by ribulose-phosphate 3-epimerase: rpe (M9782_21735).
(5) From the product of step 3: D-Ribulose 5-phosphate <=> D-Ribose 5-phosphate. D-Ribose 5-phosphate <=> D-Ribulose 5-phosphate (R01056, EC 5.3.1.6). Catalysed by ribose 5-phosphate isomerase A: rpiA (M9782_20765); ribose 5-phosphate isomerase B: rpiB (M9782_06370).
(6) D-Ribose 5-phosphate + D-Xylulose 5-phosphate <=> Sedoheptulose 7-phosphate + D-Glyceraldehyde 3-phosphate. Sedoheptulose 7-phosphate + D-Glyceraldehyde 3-phosphate <=> D-Ribose 5-phosphate + D-Xylulose 5-phosphate (R01641, EC 2.2.1.1). Catalysed by transketolase: tkt (M9782_06360), tkt (M9782_20805).
(7) Sedoheptulose 7-phosphate + D-Glyceraldehyde 3-phosphate <=> D-Erythrose 4-phosphate + D-Fructose 6-phosphate (R08575, EC 2.2.1.2). Catalysed by transaldolase: tal (M9782_06365), tal (M9782_20675).
(8) D-Erythrose 4-phosphate + D-Xylulose 5-phosphate <=> D-Fructose 6-phosphate + D-Glyceraldehyde 3-phosphate. D-Fructose 6-phosphate + D-Glyceraldehyde 3-phosphate <=> D-Erythrose 4-phosphate + D-Xylulose 5-phosphate (R01067, EC 2.2.1.1). Catalysed by transketolase: tkt.
(9) D-Fructose 6-phosphate <=> alpha-D-Glucose 6-phosphate. alpha-D-Glucose 6-phosphate <=> D-Fructose 6-phosphate (R13199, EC 5.3.1.9). Catalysed by glucose-6-phosphate isomerase: pgi (M9782_21165).
(10) alpha-D-Glucose 6-phosphate <=> beta-D-Glucose 6-phosphate (R02739, EC 5.1.3.15, 5.3.1.9). Catalysed by glucose-6-phosphate 1-epimerase: M9782_12370; glucose-6-phosphate isomerase: pgi.

Reaction sequence 2
(1) Ascorbate <=> L-Ascorbate 6-phosphate. Protein N(pi)-phospho-L-histidine + Ascorbate <=> Protein histidine + L-Ascorbate 6-phosphate (R07671, EC 2.7.1.194). Catalysed by ascorbate PTS system EIIA or EIIAB component: ulaC (M9782_00300), M9782_12315, M9782_20095; ascorbate PTS system EIIB component: ulaB (M9782_00295), M9782_12330, M9782_20100; ascorbate PTS system EIIC component: ulaA (M9782_00290), M9782_12325, M9782_20105.
(2) L-Ascorbate 6-phosphate <=> 3-Dehydro-L-gulonate 6-phosphate. L-Ascorbate 6-phosphate + H2O <=> 3-Dehydro-L-gulonate 6-phosphate (R07677, EC 3.1.1.-). Catalysed by L-ascorbate 6-phosphate lactonase: ulaG (M9782_00285).
(3) 3-Dehydro-L-gulonate 6-phosphate <=> L-Xylulose 5-phosphate. 3-Dehydro-L-gulonate 6-phosphate + H+ <=> L-Xylulose 5-phosphate + CO2 (R07125, EC 4.1.1.85). Catalysed by 3-dehydro-L-gulonate-6-phosphate decarboxylase: M9782_00305.
(4) L-Xylulose 5-phosphate <=> L-Ribulose 5-phosphate. L-Ribulose 5-phosphate <=> L-Xylulose 5-phosphate (R03244, EC 5.1.3.22). Catalysed by L-ribulose-5-phosphate 3-epimerase: M9782_00310.
(5) L-Ribulose 5-phosphate <=> D-Xylulose 5-phosphate (R05850, EC 5.1.3.4). Catalysed by L-ribulose-5-phosphate 4-epimerase: M9782_00315, araD (M9782_14325).

Reaction sequence 3
(1) D-Galacturonate <=> D-Tagaturonate (R01983, EC 5.3.1.12). Catalysed by glucuronate isomerase: uxaC (M9782_05205).
(2) D-Tagaturonate <=> D-Altronate. D-Altronate + NAD+ <=> D-Tagaturonate + NADH + H+ (R02555, EC 1.1.1.58). Catalysed by tagaturonate reductase: M9782_05210.
(3) D-Altronate <=> 2-Dehydro-3-deoxy-D-gluconate. D-Altronate <=> 2-Dehydro-3-deoxy-D-gluconate + H2O (R01540, EC 4.2.1.7). Catalysed by altronate hydrolase: M9782_05215.
(4) 2-Dehydro-3-deoxy-D-gluconate <=> 2-Dehydro-3-deoxy-6-phospho-D-gluconate. ATP + 2-Dehydro-3-deoxy-D-gluconate <=> ADP + 2-Dehydro-3-deoxy-6-phospho-D-gluconate (R01541, EC 2.7.1.45). Catalysed by 2-dehydro-3-deoxygluconokinase: M9782_01605.
(5) 2-Dehydro-3-deoxy-6-phospho-D-gluconate <=> Pyruvate + D-Glyceraldehyde 3-phosphate. 2-Dehydro-3-deoxy-6-phospho-D-gluconate <=> D-Glyceraldehyde 3-phosphate + Pyruvate (R05605, EC 4.1.2.14). Catalysed by 2-dehydro-3-deoxyphosphogluconate aldolase / (4S)-4-hydroxy-2-oxoglutarate aldolase: M9782_11715.

Reaction sequence 4
(1) Sulfate <=> Adenylyl sulfate. ATP + Sulfate <=> Diphosphate + Adenylyl sulfate (R00529, EC 2.7.7.4). Catalysed by sulfate adenylyltransferase subunit 1: cysN (M9782_19200); sulfate adenylyltransferase subunit 2: cysD (M9782_19205).
(2) Adenylyl sulfate <=> 3'-Phosphoadenylyl sulfate. ATP + Adenylyl sulfate <=> ADP + 3'-Phosphoadenylyl sulfate (R00509, EC 2.7.1.25). Catalysed by adenylylsulfate kinase: cysC (M9782_19195).
(3) 3'-Phosphoadenylyl sulfate <=> Sulfite. Thioredoxin + 3'-Phosphoadenylyl sulfate <=> Thioredoxin disulfide + Sulfite + Adenosine 3',5'-bisphosphate (R02021, EC 1.8.4.8). Catalysed by phosphoadenosine phosphosulfate reductase: cysH (M9782_19235).
(4) Sulfite <=> Hydrogen sulfide. Hydrogen sulfide + 3 NADP+ + 3 H2O <=> Sulfite + 3 NADPH + 3 H+ (R00858, EC 1.8.1.2). Catalysed by sulfite reductase (NADPH) flavoprotein alpha-component: M9782_05290, cysJ (M9782_19245); sulfite reductase (NADPH) hemoprotein beta-component: cysI (M9782_19240).

Reaction sequence 5
(1) Nitrate => Nitrite. Nitrite + Acceptor + H2O <=> Nitrate + Reduced acceptor (R00798, EC 1.7.99.-). Catalysed by nitrate reductase / nitrite oxidoreductase, alpha subunit: M9782_13645; nitrate reductase / nitrite oxidoreductase, beta subunit: narH (M9782_13640); assimilatory nitrate reductase catalytic subunit: M9782_16290; nitrate reductase gamma subunit: narI (M9782_13630); nitrate reductase (cytochrome): napA (M9782_14640); nitrate reductase (cytochrome), electron transfer subunit: napB (M9782_14655). Alternatively: Nitrate + Hydroquinone <=> Nitrite + Quinone + H2O (R09497, EC 1.7.5.1). Catalysed by nitrate reductase / nitrite oxidoreductase, alpha subunit: M9782_13645; nitrate reductase / nitrite oxidoreductase, beta subunit: narH; nitrate reductase gamma subunit: narI. Alternatively: 2 Ferrocytochrome + Nitrate <=> 2 Ferricytochrome + Nitrite + H2O (R03071, EC 1.9.6.1). Catalysed by nitrate reductase (cytochrome): napA.
(2) Nitrite <=> Ammonia. Ammonia + 3 NAD+ + 2 H2O <=> Nitrite + 3 NADH + 3 H+ (R00787, EC 1.7.1.15, 1.7.1.4). Catalysed by nitrite reductase [NAD(P)H]: nirB (M9782_16295); nitrite reductase (NADH) large subunit: nirB (M9782_21685); nitrite reductase (NADH) small subunit: nirD (M9782_21690). Alternatively: Ammonia + 2 H2O + 6 Ferricytochrome c <=> Nitrite + 6 Ferrocytochrome c + 6 H+ (R05712, EC 1.7.2.2). Catalysed by nitrite reductase (cytochrome c-552): nrfA (M9782_14740).

Reaction sequence 6
(1) Acetyl-CoA <=> Acetyl phosphate. Acetyl-CoA + Orthophosphate <=> CoA + Acetyl phosphate (R00230, EC 2.3.1.8). Catalysed by phosphate acetyltransferase: pta (M9782_16520), pta (M9782_19230).
(2) Acetyl phosphate <=> Acetate. ATP + Acetate <=> ADP + Acetyl phosphate (R00315, EC 2.7.2.1). Catalysed by acetate kinase: ackA (M9782_16515).

Reaction sequence 7
(1) Phosphoenolpyruvate + CO2 <=> Oxaloacetate. Orthophosphate + Oxaloacetate <=> H2O + Phosphoenolpyruvate + CO2 (R00345, EC 4.1.1.31). Catalysed by phosphoenolpyruvate carboxylase: ppc (M9782_03135).
(2) Oxaloacetate <=> (S)-Malate. (S)-Malate + NAD+ <=> Oxaloacetate + NADH + H+ (R00342, EC 1.1.1.37). Catalysed by malate dehydrogenase: mdh (M9782_05350).

Reaction sequence 8 (genes listed for only part of it)
(1) CO2 + D-Ribulose 1,5-bisphosphate <=> 3-Phospho-D-glycerate. Reaction R00024. No gene is listed for this step.
(2) 3-Phospho-D-glycerate <=> 3-Phospho-D-glyceroyl phosphate. ATP + 3-Phospho-D-glycerate <=> ADP + 3-Phospho-D-glyceroyl phosphate (R01512, EC 2.7.2.3). Catalysed by phosphoglycerate kinase: pgk (M9782_20795).
(3) 3-Phospho-D-glyceroyl phosphate <=> D-Glyceraldehyde 3-phosphate. D-Glyceraldehyde 3-phosphate + Orthophosphate + NAD+ <=> 3-Phospho-D-glyceroyl phosphate + NADH + H+ (R01061, EC 1.2.1.12). Catalysed by glyceraldehyde 3-phosphate dehydrogenase (phosphorylating): gapA (M9782_12375).
(4) D-Glyceraldehyde 3-phosphate <=> Glycerone phosphate (R01015, EC 5.3.1.1). Catalysed by triosephosphate isomerase (TIM): tpiA (M9782_01080), M9782_06385.
(5) D-Glyceraldehyde 3-phosphate + Glycerone phosphate <=> D-Fructose 1,6-bisphosphate. D-Fructose 1,6-bisphosphate <=> Glycerone phosphate + D-Glyceraldehyde 3-phosphate (R01068, EC 4.1.2.13). Catalysed by fructose-bisphosphate aldolase, class II: M9782_03985, M9782_03990, fbaA (M9782_20790).
(6) D-Fructose 1,6-bisphosphate <=> D-Fructose 6-phosphate. D-Fructose 1,6-bisphosphate + H2O <=> D-Fructose 6-phosphate + Orthophosphate (R00762, EC 3.1.3.11). Catalysed by fructose-1,6-bisphosphatase II: glpX (M9782_01060); fructose-1,6-bisphosphatase I: fbp (M9782_20865).
(7) D-Fructose 6-phosphate + D-Glyceraldehyde 3-phosphate <=> D-Erythrose 4-phosphate + D-Xylulose 5-phosphate. Reaction R01067 (tkt), as in step 8 of reaction sequence 1.
(8) D-Erythrose 4-phosphate + Glycerone phosphate <=> Sedoheptulose 1,7-bisphosphate. Sedoheptulose 1,7-bisphosphate <=> Glycerone phosphate + D-Erythrose 4-phosphate (R01829, EC 4.1.2.13). Catalysed by fructose-bisphosphate aldolase, class II: M9782_03985, M9782_03990, fbaA.
(9) From the product of step 7: D-Erythrose 4-phosphate + D-Fructose 6-phosphate <=> Sedoheptulose 7-phosphate + D-Glyceraldehyde 3-phosphate. Reaction R08575 (tal), as in step 7 of reaction sequence 1.
(10) From the product of step 8: Sedoheptulose 1,7-bisphosphate <=> Sedoheptulose 7-phosphate. Reaction R01845. No gene is listed for this step.
(11) Sedoheptulose 7-phosphate + D-Glyceraldehyde 3-phosphate <=> D-Ribose 5-phosphate + D-Xylulose 5-phosphate. Reaction R01641 (tkt), as in step 6 of reaction sequence 1.
(12) D-Ribose 5-phosphate <=> D-Ribulose 5-phosphate. Reaction R01056 (rpiA, rpiB), as in step 5 of reaction sequence 1.
(13) From the product of step 11: D-Xylulose 5-phosphate <=> D-Ribulose 5-phosphate. Reaction R01529 (rpe), as in step 4 of reaction sequence 1.
(14) D-Ribulose 5-phosphate <=> D-Ribulose 1,5-bisphosphate. ATP + D-Ribulose 5-phosphate <=> ADP + D-Ribulose 1,5-bisphosphate (R01523, EC 2.7.1.19). Catalysed by phosphoribulokinase: M9782_21580.

Reaction sequence 9 (genes listed for only part of it)
(1) Acetyl-CoA <=> Pyruvate. 2 Reduced ferredoxin + Acetyl-CoA + CO2 + 2 H+ <=> 2 Oxidized ferredoxin + Pyruvate + CoA (R01196, EC 1.2.7.1). Catalysed by pyruvate-ferredoxin/flavodoxin oxidoreductase: nifJ (M9782_06140). Alternatively: Pyruvate + CoA + Oxidized flavodoxin <=> Acetyl-CoA + CO2 + Reduced flavodoxin (R10866, EC 1.2.8.1). Catalysed by pyruvate-ferredoxin/flavodoxin oxidoreductase: nifJ.
(2) Pyruvate <=> Phosphoenolpyruvate. ATP + Pyruvate + H2O <=> AMP + Phosphoenolpyruvate + Orthophosphate (R00199, EC 2.7.9.2). Catalysed by pyruvate, water dikinase: ppsA (M9782_14850).
(3) Phosphoenolpyruvate <=> Oxaloacetate. Reaction R00345 (ppc), as in step 1 of reaction sequence 7.
(4) Oxaloacetate <=> (S)-Malate. Reaction R00342 (mdh), as in step 2 of reaction sequence 7.
(5) (S)-Malate <=> Fumarate. (S)-Malate <=> Fumarate + H2O (R01082, EC 4.2.1.2). Catalysed by fumarate hydratase, class I: fumA (M9782_06565); fumarate hydratase, class II: fumC (M9782_12750).
(6) Fumarate <=> Succinate. Quinone + Succinate <=> Hydroquinone + Fumarate (R02164, EC 1.3.5.1). Catalysed by succinate dehydrogenase flavoprotein subunit: sdhA (M9782_08765); succinate dehydrogenase iron-sulfur subunit: M9782_08770; succinate dehydrogenase cytochrome b subunit: sdhC (M9782_08755); succinate dehydrogenase membrane anchor subunit: sdhD (M9782_08760); succinate dehydrogenase flavoprotein subunit: frdA (M9782_21110); succinate dehydrogenase iron-sulfur subunit: M9782_21115; succinate dehydrogenase subunit C: frdC (M9782_21120); succinate dehydrogenase subunit D: frdD (M9782_21125).
(7) Succinate <=> Succinyl-CoA. ATP + Succinate + CoA <=> ADP + Orthophosphate + Succinyl-CoA (R00405, EC 6.2.1.5). Catalysed by succinyl-CoA synthetase alpha subunit: sucD (M9782_08790); succinyl-CoA synthetase beta subunit: sucC (M9782_08785).
(8) Succinyl-CoA <=> 2-Oxoglutarate. Reaction R01197. No gene is listed for this step.
(9) 2-Oxoglutarate <=> Isocitrate. Isocitrate + NADP+ <=> 2-Oxoglutarate + CO2 + NADPH + H+ (R00267, EC 1.1.1.42). Catalysed by isocitrate dehydrogenase: icd (M9782_11880).
(10) Isocitrate <=> cis-Aconitate. Isocitrate <=> cis-Aconitate + H2O (R01900, EC 4.2.1.3). Catalysed by aconitate hydratase: acnA (M9782_14375); aconitate hydratase 2 / 2-methylisocitrate dehydratase: acnB (M9782_20120).
(11) cis-Aconitate <=> Citrate. Citrate <=> cis-Aconitate + H2O (R01325, EC 4.2.1.3). Catalysed by aconitate hydratase: acnA; aconitate hydratase 2 / 2-methylisocitrate dehydratase: acnB.
(12) Citrate <=> (3S)-Citryl-CoA. Reaction R01322. No gene is listed for this step.
(13) (3S)-Citryl-CoA <=> Oxaloacetate + Acetyl-CoA. Reaction R00354. No gene is listed for this step.

Reaction sequence 10 (genes listed for only part of it)
(1) Glycine <=> L-Serine. 5,10-Methylenetetrahydrofolate + Glycine + H2O <=> Tetrahydrofolate + L-Serine (R00945, EC 2.1.2.1). Catalysed by glycine hydroxymethyltransferase: M9782_17755, M9782_21515.
(2) L-Serine <=> Hydroxypyruvate. Reaction R00588. No gene is listed for this step.
(3) Hydroxypyruvate <=> D-Glycerate. D-Glycerate + NAD+ <=> Hydroxypyruvate + NADH + H+ (R01388, EC 1.1.1.29, 1.1.1.81). Catalysed by glycerate dehydrogenase: M9782_10775; glyoxylate/hydroxypyruvate/2-ketogluconate reductase: ghrB (M9782_02665).
(4) D-Glycerate <=> 2-Phospho-D-glycerate. D-Glycerate + ATP <=> 2-Phospho-D-glycerate + ADP (R08572, EC 2.7.1.165). Catalysed by glycerate 2-kinase: M9782_19350.
(5) 2-Phospho-D-glycerate <=> Phosphoenolpyruvate. 2-Phospho-D-glycerate <=> Phosphoenolpyruvate + H2O (R00658, EC 4.2.1.11). Catalysed by enolase 1/2/3: eno (M9782_19320).
(6) Phosphoenolpyruvate <=> Oxaloacetate. Reaction R00345 (ppc), as in step 1 of reaction sequence 7.
(7) Oxaloacetate <=> (S)-Malate. Reaction R00342 (mdh), as in step 2 of reaction sequence 7.
(8) (S)-Malate <=> L-Malyl-CoA. Reaction R01256. No gene is listed for this step.
(9) L-Malyl-CoA <=> Glyoxylate. Reaction R00473. No gene is listed for this step.
(10) Glyoxylate <=> Glycine. Reaction R00588. No gene is listed for this step.

Reaction sequence 11 (genes listed for only part of it)
(1) Oxaloacetate + Propanoyl-CoA <=> 2-Methylcitrate. Reaction R00931. No gene is listed for this step.
(2) 2-Methylcitrate <=> 2-Methyl-trans-aconitate. Reaction R11263. No gene is listed for this step.
(3) 2-Methyl-trans-aconitate <=> (Z)-But-2-ene-1,2,3-tricarboxylate. Reaction R11264. No gene is listed for this step.
(4) (Z)-But-2-ene-1,2,3-tricarboxylate <=> (2S,3R)-3-Hydroxybutane-1,2,3-tricarboxylate. (2S,3R)-3-Hydroxybutane-1,2,3-tricarboxylate <=> (Z)-But-2-ene-1,2,3-tricarboxylate + H2O (R04425, EC 4.2.1.99). Catalysed by aconitate hydratase 2 / 2-methylisocitrate dehydratase: acnB; aconitate hydratase A / 2-methylisocitrate dehydratase: acnA.
(5) (2S,3R)-3-Hydroxybutane-1,2,3-tricarboxylate <=> Succinate. (2S,3R)-3-Hydroxybutane-1,2,3-tricarboxylate <=> Pyruvate + Succinate (R00409, EC 4.1.3.30). Catalysed by isocitrate/methylisocitrate lyase: aceA (M9782_21210).
(6) Succinate <=> Fumarate. Reaction R02164 (sdhA, M9782_08770, sdhC, sdhD, frdA, M9782_21115, frdC, frdD), as in step 6 of reaction sequence 9.
(7) Fumarate <=> (S)-Malate. Reaction R01082 (fumA, fumC), as in step 5 of reaction sequence 9.
(8) (S)-Malate <=> Oxaloacetate. Reaction R00342 (mdh), as in step 2 of reaction sequence 7. Alternatively: (S)-Malate + Quinone <=> Oxaloacetate + Hydroquinone (R00361, EC 1.1.5.4). Catalysed by malate dehydrogenase (quinone): mqo (M9782_16760).

Reaction sequence 12 (genes listed for only part of it)
(1) L-Aspartate <=> 4-Phospho-L-aspartate. ATP + L-Aspartate <=> ADP + 4-Phospho-L-aspartate (R00480, EC 2.7.2.4). Catalysed by aspartate kinase: lysC (M9782_21170); bifunctional aspartokinase / homoserine dehydrogenase 1: thrA (M9782_20695); bifunctional aspartokinase / homoserine dehydrogenase 2: M9782_00975.
(2) 4-Phospho-L-aspartate <=> L-Aspartate 4-semialdehyde. L-Aspartate 4-semialdehyde + Orthophosphate + NADP+ <=> 4-Phospho-L-aspartate + NADPH + H+ (R02291, EC 1.2.1.11). Catalysed by aspartate-semialdehyde dehydrogenase: asd (M9782_00395).
(3) L-Aspartate 4-semialdehyde <=> L-2,4-Diaminobutanoate. L-Glutamate + L-Aspartate 4-semialdehyde <=> 2-Oxoglutarate + L-2,4-Diaminobutanoate (R06977, EC 2.6.1.76). Catalysed by diaminobutyrate-2-oxoglutarate transaminase: M9782_12845.
(4) L-2,4-Diaminobutanoate <=> N(gamma)-Acetyldiaminobutyrate. Reaction R06978. No gene is listed for this step.
(5) N(gamma)-Acetyldiaminobutyrate <=> Ectoine. Reaction R06979. No gene is listed for this step.

Further reactions
* Acetyl-CoA <=> Malonyl-CoA. ATP + Acetyl-CoA + HCO3- <=> ADP + Orthophosphate + Malonyl-CoA (R00742, EC 6.4.1.2). Catalysed by acetyl-CoA carboxylase, biotin carboxylase subunit: accC (M9782_03570); acetyl-CoA carboxylase carboxyl transferase subunit alpha: accA (M9782_07365); acetyl-CoA carboxylase carboxyl transferase subunit beta: accD (M9782_16600); acetyl-CoA carboxylase biotin carboxyl carrier protein: accB (M9782_03575).
* 3-Hydroxypropionyl-CoA <=> Propenoyl-CoA. 3-Hydroxypropionyl-CoA <=> Propenoyl-CoA + H2O (R03045, EC 4.2.1.17). Catalysed by 3-hydroxyacyl-CoA dehydrogenase / enoyl-CoA hydratase / 3-hydroxybutyryl-CoA epimerase: fadJ (M9782_16720); 3-hydroxyacyl-CoA dehydrogenase / enoyl-CoA hydratase / 3-hydroxybutyryl-CoA epimerase / enoyl-CoA isomerase: fadB (M9782_03240).
* Propenoyl-CoA <=> Propanoyl-CoA. Propanoyl-CoA + NADP+ <=> Propenoyl-CoA + NADPH + H+ (R00919, EC 1.3.1.-). Catalysed by acrylyl-CoA reductase (NADPH): M9782_03595.
* Crotonoyl-CoA <=> (S)-3-Hydroxybutanoyl-CoA. (S)-3-Hydroxybutanoyl-CoA <=> Crotonoyl-CoA + H2O (R03026, EC 4.2.1.17). Catalysed by 3-hydroxyacyl-CoA dehydrogenase / enoyl-CoA hydratase / 3-hydroxybutyryl-CoA epimerase: fadJ; 3-hydroxyacyl-CoA dehydrogenase / enoyl-CoA hydratase / 3-hydroxybutyryl-CoA epimerase / enoyl-CoA isomerase: fadB.
* (S)-3-Hydroxybutanoyl-CoA <=> Acetoacetyl-CoA. (S)-3-Hydroxybutanoyl-CoA + NAD+ <=> Acetoacetyl-CoA + NADH + H+ (R01975, EC 1.1.1.35). Catalysed by 3-hydroxyacyl-CoA dehydrogenase / enoyl-CoA hydratase / 3-hydroxybutyryl-CoA epimerase: fadJ; 3-hydroxyacyl-CoA dehydrogenase / enoyl-CoA hydratase / 3-hydroxybutyryl-CoA epimerase / enoyl-CoA isomerase: fadB.
* Acetoacetyl-CoA <=> Acetyl-CoA. 2 Acetyl-CoA <=> CoA + Acetoacetyl-CoA (R00238, EC 2.3.1.16, 2.3.1.9). Catalysed by acetyl-CoA C-acetyltransferase: M9782_08360; acetyl-CoA acyltransferase: fadA (M9782_03235), fadI (M9782_16725).
* 2-Hydroxymuconate <=> gamma-Oxalocrotonate (R03966, EC 5.3.2.6). Catalysed by 4-oxalocrotonate tautomerase: M9782_06285, pptA (M9782_12830), M9782_14505.
* 4-Hydroxy-2-oxopentanoate <=> Pyruvate + Acetaldehyde. Acetaldehyde + Pyruvate <=> 4-Hydroxy-2-oxopentanoate (R00750, EC 4.1.3.39). Catalysed by 4-hydroxy 2-oxovalerate aldolase: M9782_09115.
* Acetaldehyde <=> Acetyl-CoA. Acetaldehyde + CoA + NAD+ <=> Acetyl-CoA + NADH + H+ (R00228, EC 1.2.1.10). Catalysed by aldehyde dehydrogenase: M9782_19215; acetaldehyde dehydrogenase / alcohol dehydrogenase: adhE (M9782_12475).
* 2-Hydroxy-5-methyl-cis,cis-muconate <=> 2-Oxo-5-methyl-cis-muconate (R05389, EC 5.3.2.6). Catalysed by 4-oxalocrotonate tautomerase: M9782_06285, pptA, M9782_14505.
* Crotonoyl-CoA <=> (2S)-Ethylmalonyl-CoA. (2S)-Ethylmalonyl-CoA + NADP+ <=> Crotonoyl-CoA + CO2 + NADPH + H+ (R09291, EC 1.3.1.85). Catalysed by crotonyl-CoA carboxylase/reductase: ccrA (M9782_06870).
* Oxaloacetate + Acetyl-CoA <=> Citrate. Citrate + CoA <=> Acetyl-CoA + H2O + Oxaloacetate (R00351, EC 2.3.3.1). Catalysed by citrate synthase: M9782_00110, M9782_08750.
* Isocitrate <=> Oxalosuccinate. Isocitrate + NADP+ <=> Oxalosuccinate + NADPH + H+ (R01899, EC 1.1.1.42). Catalysed by isocitrate dehydrogenase: icd.
* Oxalosuccinate <=> 2-Oxoglutarate. Oxalosuccinate <=> 2-Oxoglutarate + CO2 (R00268, EC 1.1.1.42). Catalysed by isocitrate dehydrogenase: icd.
* 2-Oxoglutarate <=> L-Glutamate. L-Glutamate + NADP+ + H2O <=> 2-Oxoglutarate + Ammonia + NADPH + H+ (R00248, EC 1.4.1.13, 1.4.1.4). Catalysed by glutamate dehydrogenase (NADP+): gdhA (M9782_02520); glutamate synthase (NADPH) large chain: gltB (M9782_03840); glutamate synthase (NADPH) small chain: M9782_03835.
* 5-Oxopentanoate <=> Glutarate. 5-Oxopentanoate + NAD+ + H2O <=> Glutarate + NADH + H+ (R02401, EC 1.2.1.20). Catalysed by succinate-semialdehyde dehydrogenase / glutarate-semialdehyde dehydrogenase: M9782_03675, M9782_13555.
* L-Lysine <=> D-Lysine (R00460, EC 5.1.1.10). Catalysed by amino-acid racemase: M9782_08420.
* (R)-2-Hydroxyglutarate <=> 2-Oxoglutarate (R13036, EC 1.1.-.-). Catalysed by (R)-2-hydroxyglutarate dehydrogenase: M9782_14830.
* 5-Carboxy-2-pentenoyl-CoA <=> (3S)-3-Hydroxyadipyl-CoA. 5-Carboxy-2-pentenoyl-CoA + H2O <=> (3S)-3-Hydroxyadipyl-CoA (R06942, EC 4.2.1.17). Catalysed by 3-hydroxyacyl-CoA dehydrogenase / enoyl-CoA hydratase / 3-hydroxybutyryl-CoA epimerase: fadJ; 3-hydroxyacyl-CoA dehydrogenase / enoyl-CoA hydratase / 3-hydroxybutyryl-CoA epimerase / enoyl-CoA isomerase: fadB.
* (3S)-3-Hydroxyadipyl-CoA <=> 3-Oxoadipyl-CoA. (3S)-3-Hydroxyadipyl-CoA + NAD+ <=> 3-Oxoadipyl-CoA + NADH + H+ (R06941, EC 1.1.1.35). Catalysed by 3-hydroxyacyl-CoA dehydrogenase / enoyl-CoA hydratase / 3-hydroxybutyryl-CoA epimerase: fadJ; 3-hydroxyacyl-CoA dehydrogenase / enoyl-CoA hydratase / 3-hydroxybutyryl-CoA epimerase / enoyl-CoA isomerase: fadB.
* 3-Oxoadipyl-CoA <=> Succinyl-CoA. Succinyl-CoA + Acetyl-CoA <=> CoA + 3-Oxoadipyl-CoA (R00829, EC 2.3.1.16). Catalysed by acetyl-CoA acyltransferase: fadA, fadI.
* Acetate <=> Acetyl-CoA. ATP + Acetate + CoA <=> AMP + Diphosphate + Acetyl-CoA (R00235, EC 6.2.1.1). Catalysed by acetyl-CoA synthetase: acs (M9782_06075).
* CO2 <=> Formate. CO2 + Hydrogen <=> Formate (R12754, EC 1.17.98.5). Catalysed by formate dehydrogenase (hydrogenase) / hydrogen-dependent carbon dioxide reductase: fdhF (M9782_09440).
* 10-Formyltetrahydrofolate <=> 5,10-Methenyltetrahydrofolate. 5,10-Methenyltetrahydrofolate + H2O <=> 10-Formyltetrahydrofolate + H+ (R01655, EC 3.5.4.9). Catalysed by methylenetetrahydrofolate dehydrogenase (NADP+) / methenyltetrahydrofolate cyclohydrolase: folD (M9782_17090).
* 5,10-Methenyltetrahydrofolate <=> 5,10-Methylenetetrahydrofolate. 5,10-Methylenetetrahydrofolate + NADP+ <=> 5,10-Methenyltetrahydrofolate + NADPH (R01220, EC 1.5.1.5). Catalysed by methylenetetrahydrofolate dehydrogenase (NADP+) / methenyltetrahydrofolate cyclohydrolase: folD.
* 5,10-Methylenetetrahydrofolate <=> 5-Methyltetrahydrofolate. 5-Methyltetrahydrofolate + NAD+ <=> 5,10-Methylenetetrahydrofolate + NADH + H+ (R07168, EC 1.5.1.54). Catalysed by methylenetetrahydrofolate reductase (NADH): metF (M9782_00970).
* Cadaverine <=> 5-Aminopentanal. Cadaverine + 2-Oxoglutarate <=> 5-Aminopentanal + L-Glutamate (R12214, EC 2.6.1.82). Catalysed by putrescine aminotransferase: M9782_04730, ygjG (M9782_09605).
* 5-Aminopentanal <=> 5-Aminopentanoate. 5-Aminopentanal + NAD+ + H2O <=> 5-Aminopentanoate + NADH + H+ (R12215, EC 1.2.1.19). Catalysed by aminobutyraldehyde dehydrogenase: patD (M9782_09600).
* (2R)-3-Sulfolactate <=> 3-Sulfopyruvate. (2R)-3-Sulfolactate + NAD+ <=> 3-Sulfopyruvate + NADH + H+ (R07136, EC 1.1.1.37). Catalysed by malate dehydrogenase: mdh.
* D-Galactonate <=> 2-Dehydro-3-deoxy-D-galactonate. D-Galactonate <=> 2-Dehydro-3-deoxy-D-galactonate + H2O (R03033, EC 4.2.1.6). Catalysed by galactonate dehydratase: dgoD (M9782_16170).
* 5-Carboxymethyl-2-hydroxymuconate <=> 5-Carboxy-2-oxohept-3-enedioate (R04379, EC 5.3.3.10). Catalysed by 5-carboxymethyl-2-hydroxymuconate isomerase: M9782_18805.
* 3-Oxopropanoate <=> Acetyl-CoA. 3-Oxopropanoate + CoA + NAD+ <=> Acetyl-CoA + CO2 + NADH + H+ (R00705, EC 1.2.1.18, 1.2.1.27). Catalysed by malonate-semialdehyde dehydrogenase (acetylating) / methylmalonate-semialdehyde dehydrogenase: M9782_09240.
* 3-Oxopropanoate <=> Acetyl-CoA. 3-Oxopropanoate + CoA + NADP+ <=> Acetyl-CoA + CO2 + NADPH + H+ (R00706, EC 1.2.1.18). Catalysed by malonate-semialdehyde dehydrogenase (acetylating) / methylmalonate-semialdehyde dehydrogenase: M9782_09240.
* D-Fructose 6-phosphate <=> D-Fructose 1,6-bisphosphate. ATP + D-Fructose 6-phosphate <=> ADP + D-Fructose 1,6-bisphosphate (R00756, EC 2.7.1.11). Catalysed by 6-phosphofructokinase 1: pfkA (M9782_01145), M9782_12335.
* Oxaloacetate <=> Phosphoenolpyruvate. ATP + Oxaloacetate <=> ADP + Phosphoenolpyruvate + CO2 (R00341, EC 4.1.1.49). Catalysed by phosphoenolpyruvate carboxykinase (ATP): pckA (M9782_00035).
* (S)-Malate <=> Pyruvate + CO2. (S)-Malate + NADP+ <=> Pyruvate + CO2 + NADPH + H+ (R00216, EC 1.1.1.40). Catalysed by malate dehydrogenase (oxaloacetate-decarboxylating)(NADP+): maeB (M9782_06405).
* Nitrite <=> Ammonia. Ammonia + 3 NADP+ + 2 H2O <=> Nitrite + 3 NADPH + 3 H+ (R00789, EC 1.7.1.4). Catalysed by nitrite reductase [NAD(P)H]: nirB.
* Acetaldehyde <=> Acetate. Acetaldehyde + NADP+ + H2O <=> Acetate + NADPH + H+ (R00711, EC 1.2.1.-). Catalysed by aldehyde dehydrogenase: M9782_02735.
* Ethylene glycol <=> Glycolaldehyde. Ethylene glycol + NAD+ <=> Glycolaldehyde + NADH + H+ (R01781, EC 1.1.1.77). Catalysed by lactaldehyde reductase: fucO (M9782_05705).
* Glycolate <=> Glyoxylate. Glycolate + NADP+ <=> Glyoxylate + NADPH + H+ (R00465, EC 1.1.1.79). Catalysed by glyoxylate/hydroxypyruvate/2-ketogluconate reductase: ghrB.
* Glycolate <=> Glyoxylate. Glycolate + NAD+ <=> Glyoxylate + NADH + H+ (R00717, EC 1.1.1.29). Catalysed by glycerate dehydrogenase: M9782_10775.
* (S)-Malate <=> Glyoxylate. (S)-Malate + CoA <=> Acetyl-CoA + H2O + Glyoxylate (R00472, EC 2.3.3.9). Catalysed by malate synthase: aceB (M9782_21215).
* Pyruvate <=> Phosphoenolpyruvate. ATP + Pyruvate <=> ADP + Phosphoenolpyruvate (R00200, EC 2.7.1.40). Catalysed by pyruvate kinase: pyk (M9782_11700), pykF (M9782_14775).
* Pyruvate <=> Acetyl-CoA. Pyruvate + CoA + NAD+ <=> Acetyl-CoA + CO2 + NADH + H+ (R00209, EC 1.2.1.104). Catalysed by pyruvate dehydrogenase E1 component: aceE (M9782_20195); dihydrolipoyl dehydrogenase: lpdA (M9782_20185); pyruvate dehydrogenase E2 component (dihydrolipoyllysine-residue acetyltransferase): aceF (M9782_20190).
* Pyruvate <=> Acetyl-CoA. Acetyl-CoA + Formate <=> CoA + Pyruvate (R00212, EC 2.3.1.54). Catalysed by formate C-acetyltransferase: pflB (M9782_11180).
* Succinate semialdehyde <=> Succinate. Succinate semialdehyde + NAD+ + H2O <=> Succinate + NADH + H+ (R00713, EC 1.2.1.16). Catalysed by succinate-semialdehyde dehydrogenase / glutarate-semialdehyde dehydrogenase: M9782_03675, M9782_13555.
* Succinate semialdehyde <=> Succinate. Succinate semialdehyde + NADP+ + H2O <=> Succinate + NADPH + H+ (R00714, EC 1.2.1.16, 1.2.1.79). Catalysed by succinate-semialdehyde dehydrogenase / glutarate-semialdehyde dehydrogenase: M9782_03675, M9782_13555.
* L-Glutamate <=> L-Glutamine. 2 L-Glutamate + NADP+ <=> L-Glutamine + 2-Oxoglutarate + NADPH + H+ (R00114, EC 1.4.1.13). Catalysed by glutamate synthase (NADPH) large chain: gltB; glutamate synthase (NADPH) small chain: M9782_03835.
* 2-Oxoglutarate <=> Succinyl-CoA. 2-Oxoglutarate + CoA + NAD+ <=> Succinyl-CoA + CO2 + NADH + H+ (R08549, EC 1.2.1.105). Catalysed by 2-oxoglutarate dehydrogenase E1 component: sucA (M9782_08775); dihydrolipoyl dehydrogenase: lpdA; 2-oxoglutarate dehydrogenase E2 component (dihydrolipoamide succinyltransferase): odhB (M9782_08780).
* 4-Aminobutanoate <=> Succinate semialdehyde. 4-Aminobutanoate + 2-Oxoglutarate <=> Succinate semialdehyde + L-Glutamate (R01648, EC 2.6.1.19). Catalysed by 4-aminobutyrate aminotransferase: M9782_13560.
* L-Glutamate <=> L-Glutamyl-tRNA(Glu). tRNA(Glu) + L-Glutamate + ATP <=> L-Glutamyl-tRNA(Glu) + Diphosphate + AMP (R05578, EC 6.1.1.17). Catalysed by glutamyl-tRNA synthetase: gltX (M9782_17970).
* L-Glutamyl-tRNA(Glu) <=> (S)-4-Amino-5-oxopentanoate. L-Glutamyl-tRNA(Glu) + NADPH + H+ <=> (S)-4-Amino-5-oxopentanoate + tRNA(Glu) + NADP+ (R04109, EC 1.2.1.70). Catalysed by glutamyl-tRNA reductase: hemA (M9782_13035).
* (S)-4-Amino-5-oxopentanoate <=> 5-Aminolevulinate. 5-Aminolevulinate <=> (S)-4-Amino-5-oxopentanoate (R02272, EC 5.4.3.8). Catalysed by glutamate-1-semialdehyde 2,1-aminomutase: hemL (M9782_18080).
* 5-Aminolevulinate <=> Porphobilinogen. 2 5-Aminolevulinate <=> Porphobilinogen + 2 H2O (R00036, EC 4.2.1.24). Catalysed by porphobilinogen synthase: hemB (M9782_03215).

Name of this pathway: Microbial metabolism in diverse environments - Pectobacterium actinidiae
KEGG pathway pacb01120
Class: Pathway map
